Oxidative phosphorylation - Sulfurospirillum sp. hDNRA2
KEGG pathway sulh00190
Organism: Sulfurospirillum sp. hDNRA2 (Prokaryotes > Bacteria > Campylobacterota > Sulfurospirillum)
Derived from the reference map by orthology, which does not show that the pathway is active here.
Only part of this genome's gene assignments is listed here.
Class: Metabolism > Energy metabolism

## Reactions
* Ubiquinone + NADH + H+ => Ubiquinol + NAD+. Ubiquinone + NADH + H+ + 4 H+ <=> Ubiquinol + NAD+ + 4 H+ (R11945, EC 7.1.1.2). Catalysed by NADH-quinone oxidoreductase subunit B: NL930_12515; NADH-quinone oxidoreductase subunit F: nuoF (NL930_11165); NADH-quinone oxidoreductase subunit L: nuoL (NL930_12465).

## Other genes on the map
* atpA (NL930_10370): F-type H+/Na+-transporting ATPase subunit alpha [K02111; EC 7.1.2.2, 7.2.2.1]
* atpD (NL930_10360): F-type H+/Na+-transporting ATPase subunit beta [K02112; EC 7.1.2.2, 7.2.2.1]
* atpC (NL930_10355): F-type H+-transporting ATPase subunit epsilon [K02114]

## Modules complete in this genome
* NADH:quinone oxidoreductase, prokaryotes (M00144)
